One subsystem of NT5026 (franciscozorrilla/melanie_screen_GEMs), a genome-scale metabolic model of an organism or community that the file does not name: 3 reactions and 1 gene.
The model file names no subsystems; reactions are grouped by the subsystem or pathway that their identifiers have in BiGG, VMH, KEGG or MetaCyc, so a group may be only a fragment of its pathway.

1. L-2,3,4,5-tetrahydrodipicolinate N2-acetyltransferase, EC 2.3.1.89
   Acetyl-CoA + H2O + 2,3,4,5-Tetrahydrodipicolinate → CoA + N-Acetyl-L-2-amino-6-oxopimelate  (cytosol)

2. E N-acetyl-L,L-diaminopimelate aminotransferase, EC 2.6.1.-
   L-Glutamate + N-Acetyl-L-2-amino-6-oxopimelate ⇌ 2-Oxoglutarate + N6-Acetyl-LL-2,6-diaminoheptanedioate  (cytosol)
   Genes: NZ_CP022464_2_4272

3. N-acetyl-L,L-diaminopimelate deacetylase, EC 3.5.1.47
   H2O + N6-Acetyl-LL-2,6-diaminoheptanedioate ⇌ LL-2,6-Diaminoheptanedioate + Acetate  (cytosol)

Subsystem: Lysine biosynthesis